One subsystem of filtered-Reactions.tbl (DriesClose/Validation-PaRMMoSaHN), a genome-scale metabolic model of an organism or community that the file does not name: 12 reactions and 1 gene.

1. L-cysteinylglycine dipeptidase, EC 3.4.13.18
   H2O + Cys-Gly → L-Cysteine + Glycine  (cytosol)
   Genes: KMAKEL_20690

2. Nalpha-(beta-alanyl)-L-histidine hydrolase, EC 3.4.13.18
   H2O + Carnosine ⇌ beta-Alanine + L-Histidine  (cytosol)
   Genes: KMAKEL_20690

3. alpha-Aminobutyryl histidine hydrolase, EC 3.4.13.18
   H2O + Homocarnosine ⇌ L-Histidine + GABA  (cytosol)
   Genes: KMAKEL_20690

4. L-alanyl-gamma-L-glutamate peptidase, EC 3.4.13.18
   H2O + L-alanine-L-glutamate ⇌ L-Glutamate + L-Alanine  (cytosol)
   Genes: KMAKEL_20690

5. aminopeptidase, EC 3.4.13.18
   H2O + ala-L-asp-L → L-Aspartate + L-Alanine  (cytosol)
   Genes: KMAKEL_20690

6. aminopeptidase, EC 3.4.13.18
   H2O + Gly-Met → L-Methionine + Glycine  (cytosol)
   Genes: KMAKEL_20690

7. aminopeptidase, EC 3.4.13.18
   H2O + gly-asp-L → L-Aspartate + Glycine  (cytosol)
   Genes: KMAKEL_20690

8. aminopeptidase, EC 3.4.13.18
   H2O + Ala-Gln → L-Glutamine + L-Alanine  (cytosol)
   Genes: KMAKEL_20690

9. aminopeptidase, EC 3.4.13.18
   H2O + L-alanylglycine → L-Alanine + Glycine  (cytosol)
   Genes: KMAKEL_20690

10. aminopeptidase, EC 3.4.13.18
   H2O + Ala-His → L-Alanine + L-Histidine  (cytosol)
   Genes: KMAKEL_20690

11. aminopeptidase, EC 3.4.13.18
   H2O + Ala-Leu → L-Alanine + L-Leucine  (cytosol)
   Genes: KMAKEL_20690

12. aminopeptidase, EC 3.4.13.18
   H2O + Gly-Gln → L-Glutamine + Glycine  (cytosol)
   Genes: KMAKEL_20690

Subsystem: glutathione degradation (DUG pathway-yeast)